Cardiolipin Biosynthesis CL(16:1(9Z)/18:1(11Z)/22:5(7Z,10Z,13Z,16Z,19Z)/18:1(11Z)) (SMP0069127, PW070140)

Organism: Mus musculus
Category: Metabolic
Propagated by homology from PW028555

Summary
Cardiolipin (CL) is an important component of the inner mitochondrial membrane where it constitutes about 20% of the total lipid composition. It is essential for the optimal function of numerous enzymes that are involved in mitochondrial energy metabolism (Wikipedia). Cardiolipin biosynthesis occurs mainly in the mitochondria, but there also exists an alternative synthesis route for CDP-diacylglycerol that takes place in the endoplasmic reticulum. This second route may supplement this pathway. All membrane-localized enzymes are coloured dark green in the image. First, dihydroxyacetone phosphate (or glycerone phosphate) from glycolysis is used by the cytosolic enzyme glycerol-3-phosphate dehydrogenase [NAD(+)] to synthesize sn-glycerol 3-phosphate. Second, the mitochondrial outer membrane enzyme glycerol-3-phosphate acyltransferase esterifies an acyl-group to the sn-1 position of sn-glycerol 3-phosphate to form 1-acyl-sn-glycerol 3-phosphate (lysophosphatidic acid or LPA). Third, the enzyme 1-acyl-sn-glycerol-3-phosphate acyltransferase converts LPA into phosphatidic acid (PA or 1,2-diacyl-sn-glycerol 3-phosphate) by esterifying an acyl-group to the sn-2 position of the glycerol backbone. PA is then transferred to the inner mitochondrial membrane to continue cardiolipin synthesis. Fourth, magnesium-dependent phosphatidate cytidylyltransferase catalyzes the conversion of PA into CDP-diacylglycerol. Fifth, CDP-diacylglycerol--glycerol-3-phosphate 3-phosphatidyltransferase synthesizes phosphatidylglycerophosphate (PGP). Sixth, phosphatidylglycerophosphatase and protein-tyrosine phosphatase dephosphorylates PGP to form phosphatidylglycerol (PG). Last, cardiolipin synthase catalyzes the synthesis of cardiolipin by transferring a phosphatidyl group from a second CDP-diacylglycerol to PG. It requires a divalent metal cation cofactor.

Reactions and transport
1. NADH + Dihydroxyacetone phosphate + Hydrogen Ion => NAD + Glycerol 3-phosphate; catalyst: Glycerol-3-phosphate dehydrogenase [NAD(+)], cytoplasmic (Gpd1)
2. Palmitoleyl-CoA + Glycerol 3-phosphate => Coenzyme A + LPA(16:1(9Z)/0:0); catalyst: Glycerol-3-phosphate acyltransferase 1, mitochondrial (Gpam)
3. LPA(16:1(9Z)/0:0) + cis-Vaccenoyl-CoA => Coenzyme A + PA(16:1(9Z)/18:1(11Z)); catalyst: 1-acyl-sn-glycerol-3-phosphate acyltransferase epsilon (Agpat5)
4. Transport: PA(16:1(9Z)/18:1(11Z)) [Mitochondrial Outer Membrane] => PA(16:1(9Z)/18:1(11Z)) [Mitochondrial Inner Membrane]
5. PA(16:1(9Z)/18:1(11Z)) + Cytidine triphosphate => CDP-DG(16:1(9Z)/18:1(11Z)) + Pyrophosphate; catalyst: Phosphatidate cytidylyltransferase 2 (Cds2); EC 2.7.7.41
6. CDP-DG(16:1(9Z)/18:1(11Z)) + Glycerol 3-phosphate => Cytidine monophosphate + PGP(16:1(9Z)/18:1(11Z)); catalyst: CDP-diacylglycerol--glycerol-3-phosphate 3-phosphatidyltransferase, mitochondrial (Pgs1); EC 2.7.8.5
7. Water + PGP(16:1(9Z)/18:1(11Z)) => PG(16:1(9Z)/18:1(11Z)) + Phosphate; catalyst: Phosphatidylglycerophosphatase and protein-tyrosine phosphatase 1 (Ptpmt1)
8. CDP-DG(22:5(7Z,10Z,13Z,16Z,19Z)/18:1(11Z)) + PG(16:1(9Z)/18:1(11Z)) => Cytidine monophosphate + CL(16:1(9Z)/18:1(11Z)/22:5(7Z,10Z,13Z,16Z,19Z)/18:1(11Z)); catalyst: Cardiolipin synthase (CMP-forming) (Crls1)

Linked pathways
Glycolysis via Dihydroxyacetone phosphate

Proteins
Glycerol-3-phosphate acyltransferase 1, mitochondrial (Gpam, Q61586); Phosphatidylglycerophosphatase and protein-tyrosine phosphatase 1 (Ptpmt1, Q66GT5); CDP-diacylglycerol--glycerol-3-phosphate 3-phosphatidyltransferase, mitochondrial (Pgs1, Q8BHF7); Phosphatidate cytidylyltransferase 2 (Cds2, Q99L43); 1-acyl-sn-glycerol-3-phosphate acyltransferase epsilon (Agpat5, Q9D1E8); Cardiolipin synthase (CMP-forming) (Crls1, Q80ZM8); Glycerol-3-phosphate dehydrogenase [NAD(+)], cytoplasmic (Gpd1, P13707)

Metabolites
CDP-DG(16:1(9Z)/18:1(11Z)); CDP-DG(22:5(7Z,10Z,13Z,16Z,19Z)/18:1(11Z)); CL(16:1(9Z)/18:1(11Z)/22:5(7Z,10Z,13Z,16Z,19Z)/18:1(11Z)); Coenzyme A; Cytidine monophosphate; Cytidine triphosphate; Dihydroxyacetone phosphate; Glycerol 3-phosphate; Hydrogen Ion; LPA(16:1(9Z)/0:0); NAD; NADH; PA(16:1(9Z)/18:1(11Z)); PG(16:1(9Z)/18:1(11Z)); PGP(16:1(9Z)/18:1(11Z)); Palmitoleyl-CoA; Phosphate; Pyrophosphate; Water; cis-Vaccenoyl-CoA

References
PMID 22409430